A KEGG organism pathway
Organism: Salmonella enterica subsp. enterica serovar Paratyphi A ATCC9150 (Prokaryotes > Bacteria > Enterobacteria > Salmonella)
The steps and any description are KEGG's general ones. This genome's genes are matched to them by orthology.

Reaction sequence 1:
1. L-Arginine => N2-Succinyl-L-arginine. Succinyl-CoA + L-Arginine <=> CoA + N2-Succinyl-L-arginine (R00832, EC 2.3.1.109). Catalysed by arginine N-succinyltransferase: astA (SPA1540).
2. N2-Succinyl-L-arginine => N2-Succinyl-L-ornithine. N2-Succinyl-L-arginine + 2 H2O <=> N2-Succinyl-L-ornithine + CO2 + 2 Ammonia (R04189, EC 3.5.3.23). Catalysed by succinylarginine dihydrolase: astB (SPA1538).
3. N2-Succinyl-L-ornithine => N-Succinyl-L-glutamate 5-semialdehyde. N2-Succinyl-L-ornithine + 2-Oxoglutarate <=> N-Succinyl-L-glutamate 5-semialdehyde + L-Glutamate (R04217, EC 2.6.1.81). Catalysed by succinylornithine aminotransferase: astC (SPA1541).
4. N-Succinyl-L-glutamate 5-semialdehyde => N-Succinyl-L-glutamate. N-Succinyl-L-glutamate 5-semialdehyde + NAD+ + H2O <=> N-Succinyl-L-glutamate + NADH + H+ (R05049, EC 1.2.1.71). Catalysed by succinylglutamic semialdehyde dehydrogenase: astD (SPA1539).
5. N-Succinyl-L-glutamate => L-Glutamate. N-Succinyl-L-glutamate + H2O <=> L-Glutamate + Succinate (R00411, EC 3.5.1.96). Catalysed by succinylglutamate desuccinylase: astE (SPA1537).

Reaction sequence 2:
1. L-Arginine => Agmatine. L-Arginine <=> Agmatine + CO2 (R00566, EC 4.1.1.19). Catalysed by arginine decarboxylase: adi (SPA4114); arginine decarboxylase: speA (SPA2950).
2. Agmatine => Putrescine. Agmatine + H2O <=> Putrescine + Urea (R01157, EC 3.5.3.11). Catalysed by agmatinase: speB (SPA2949).
3. New starting compound: S-Adenosyl-L-methionine => S-Adenosylmethioninamine. S-Adenosyl-L-methionine + H+ <=> S-Adenosylmethioninamine + CO2 (R00178, EC 4.1.1.50). Catalysed by S-adenosylmethionine decarboxylase: speD (SPA0168).
4. S-Adenosylmethioninamine + Putrescine => Spermidine. S-Adenosylmethioninamine + Putrescine <=> 5'-Methylthioadenosine + Spermidine (R01920, EC 2.5.1.16). Catalysed by spermidine synthase: speE (SPA0169).

Reaction sequence 3:
1. L-Glutamate => L-Glutamyl 5-phosphate. ATP + L-Glutamate <=> ADP + L-Glutamyl 5-phosphate (R00239, EC 2.7.2.11). Catalysed by glutamate 5-kinase: proB (SPA2434).
2. L-Glutamyl 5-phosphate => L-Glutamate 5-semialdehyde. L-Glutamate 5-semialdehyde + Orthophosphate + NADP+ <=> L-Glutamyl 5-phosphate + NADPH + H+ (R03313, EC 1.2.1.41). Catalysed by glutamate-5-semialdehyde dehydrogenase: proA (SPA2433).
3. L-Glutamate 5-semialdehyde <=> (S)-1-Pyrroline-5-carboxylate. L-Glutamate 5-semialdehyde <=> (S)-1-Pyrroline-5-carboxylate + H2O (R03314). Non-enzymatic.
4. (S)-1-Pyrroline-5-carboxylate <=> L-Proline. L-Proline + NADP+ <=> (S)-1-Pyrroline-5-carboxylate + NADPH + H+ (R01251, EC 1.5.1.2). Catalysed by pyrroline-5-carboxylate reductase: proC (SPA2337).

Reaction sequence 4:
1. L-Proline => (S)-1-Pyrroline-5-carboxylate. L-Proline + Quinone <=> (S)-1-Pyrroline-5-carboxylate + Hydroquinone (R01253, EC 1.5.5.2). Catalysed by RHH-type transcriptional regulator, proline utilization regulon repressor / proline dehydrogenase / delta 1-pyrroline-5-carboxylate dehydrogenase: putA (SPA1727).
2. (S)-1-Pyrroline-5-carboxylate <=> L-Glutamate 5-semialdehyde. L-Glutamate 5-semialdehyde <=> (S)-1-Pyrroline-5-carboxylate + H2O (R03314). Non-enzymatic.
3. L-Glutamate 5-semialdehyde => L-Glutamate. L-Glutamate 5-semialdehyde + NADP+ + H2O <=> L-Glutamate + NADPH + H+ (R13148, EC 1.2.1.88). Catalysed by RHH-type transcriptional regulator, proline utilization regulon repressor / proline dehydrogenase / delta 1-pyrroline-5-carboxylate dehydrogenase: putA.

Further reactions:
- gamma-L-Glutamylputrescine => gamma-Glutamyl-gamma-aminobutyraldehyde. gamma-L-Glutamylputrescine + H2O + Oxygen <=> gamma-Glutamyl-gamma-aminobutyraldehyde + Ammonia + Hydrogen peroxide (R07415, EC 1.4.3.-). Catalysed by gamma-glutamylputrescine oxidase: ordL (SPA2996).
- (S)-1-Pyrroline-5-carboxylate <=> L-Proline. L-Proline + NAD+ <=> (S)-1-Pyrroline-5-carboxylate + NADH + H+ (R01248, EC 1.5.1.2). Catalysed by pyrroline-5-carboxylate reductase: proC.
- L-Ornithine => Putrescine. L-Ornithine <=> Putrescine + CO2 (R00670, EC 4.1.1.17). Catalysed by ornithine decarboxylase: speF (SPA2040), speC (SPA2977).
- 4-Aminobutyraldehyde => 4-Aminobutanoate. 4-Aminobutyraldehyde + NAD+ + H2O <=> 4-Aminobutanoate + NADH + H+ (R02549, EC 1.2.1.19). Catalysed by aminobutyraldehyde dehydrogenase: ydcW (SPA1271).
- Putrescine => N-Acetylputrescine. Acetyl-CoA + Putrescine <=> CoA + N-Acetylputrescine (R01154, EC 2.3.1.57). Catalysed by diamine N-acetyltransferase: speG (SPA1353).
- Putrescine => 4-Aminobutyraldehyde. Putrescine + 2-Oxoglutarate <=> 4-Aminobutyraldehyde + L-Glutamate (R01155, EC 2.6.1.82). Catalysed by putrescine aminotransferase: oat (SPA3086).
- Creatinine => N-Methylhydantoin. Creatinine + H2O <=> N-Methylhydantoin + Ammonia (R02922, EC 3.5.4.21). Catalysed by cytosine/creatinine deaminase: codA (SPA3202).
- L-Glutamate 5-semialdehyde => L-Glutamate. L-Glutamate 5-semialdehyde + NAD+ + H2O <=> L-Glutamate + NADH + H+ (R00245, EC 1.2.1.88). Catalysed by RHH-type transcriptional regulator, proline utilization regulon repressor / proline dehydrogenase / delta 1-pyrroline-5-carboxylate dehydrogenase: putA.
- (S)-1-Pyrroline-5-carboxylate => L-Glutamate. (S)-1-Pyrroline-5-carboxylate + NAD+ + 2 H2O <=> L-Glutamate + NADH + H+ (R00707, EC 1.2.1.88). Catalysed by RHH-type transcriptional regulator, proline utilization regulon repressor / proline dehydrogenase / delta 1-pyrroline-5-carboxylate dehydrogenase: putA.
- L-1-Pyrroline-3-hydroxy-5-carboxylate => Hydroxyproline. Hydroxyproline + NAD+ <=> L-1-Pyrroline-3-hydroxy-5-carboxylate + NADH + H+ (R03291, EC 1.5.1.2). Catalysed by pyrroline-5-carboxylate reductase: proC.
- L-1-Pyrroline-3-hydroxy-5-carboxylate => Hydroxyproline. Hydroxyproline + NADP+ <=> L-1-Pyrroline-3-hydroxy-5-carboxylate + NADPH + H+ (R03293, EC 1.5.1.2). Catalysed by pyrroline-5-carboxylate reductase: proC.
- L-4-Hydroxyglutamate semialdehyde => L-erythro-4-Hydroxyglutamate. L-erythro-4-Hydroxyglutamate + NADH + H+ <=> L-4-Hydroxyglutamate semialdehyde + NAD+ + H2O (R05051, EC 1.2.1.88). Catalysed by RHH-type transcriptional regulator, proline utilization regulon repressor / proline dehydrogenase / delta 1-pyrroline-5-carboxylate dehydrogenase: putA.
- L-erythro-4-Hydroxyglutamate => (4R)-4-Hydroxy-2-oxoglutarate. L-erythro-4-Hydroxyglutamate + 2-Oxoglutarate <=> (4R)-4-Hydroxy-2-oxoglutarate + L-Glutamate (R05052, EC 2.6.1.1). Catalysed by aspartate aminotransferase: aspC (SPA1800).
- L-1-Pyrroline-3-hydroxy-5-carboxylate => L-erythro-4-Hydroxyglutamate. L-1-Pyrroline-3-hydroxy-5-carboxylate + NAD+ + 2 H2O <=> L-erythro-4-Hydroxyglutamate + NADH + H+ (R04444, EC 1.2.1.88). Catalysed by RHH-type transcriptional regulator, proline utilization regulon repressor / proline dehydrogenase / delta 1-pyrroline-5-carboxylate dehydrogenase: putA.
- L-1-Pyrroline-3-hydroxy-5-carboxylate => L-erythro-4-Hydroxyglutamate. L-1-Pyrroline-3-hydroxy-5-carboxylate + NADP+ + 2 H2O <=> L-erythro-4-Hydroxyglutamate + NADPH + H+ (R04445, EC 1.2.1.88). Catalysed by RHH-type transcriptional regulator, proline utilization regulon repressor / proline dehydrogenase / delta 1-pyrroline-5-carboxylate dehydrogenase: putA.
- Peptide => L-Proline. Peptide + H2O <=> L-Proline + Peptide (R00135, EC 3.4.11.5). Catalysed by proline iminopeptidase: SPA1473.

Compounds on the reference map, across all species:
Peptide; S-Adenosyl-L-methionine; Pyruvate; L-Glutamate; Glyoxylate; L-Arginine; L-Ornithine; Urea; Putrescine; L-Proline; Agmatine; Sarcosine; p-Coumaroyl-CoA; Creatine; Spermidine; 4-Aminobutanoate; Feruloyl-CoA; 5-Aminopentanoate; N-Carbamoylputrescine; L-Aspartate 4-semialdehyde; Nitric oxide; 4-Aminobutyraldehyde; Guanidinoacetate; Spermine; D-Proline; Creatinine; Homocarnosine; 1,3-Diaminopropane; 4-Guanidinobutanoate; N-Carbamoylsarcosine; 5-Amino-2-oxopentanoic acid; S-Adenosylmethioninamine; Hydroxyproline; L-Glutamate 5-semialdehyde; N-Acetyl-L-glutamate 5-semialdehyde; Nopaline; Phosphocreatine; N-Methylhydantoin; 4-Guanidinobutanal; N-Acetylputrescine; 4-Acetamidobutanoate; 4-Guanidinobutanamide; Phosphoguanidinoacetate; L-Glutamyl 5-phosphate; N2-Succinyl-L-arginine; Norspermidine; N2-Succinyl-L-ornithine; 1-Pyrroline-2-carboxylate; 5-Guanidino-2-oxopentanoate; (S)-1-Pyrroline-5-carboxylate; Octopine; L-1-Pyrroline-3-hydroxy-5-carboxylate; trans-3-Hydroxy-L-proline; N-Succinyl-L-glutamate; N-Succinyl-L-glutamate 5-semialdehyde; N(omega)-Hydroxyarginine; N4-Acetylaminobutanal; L-4-Hydroxyglutamate semialdehyde; L-Arginine phosphate; (4R)-4-Hydroxy-2-oxoglutarate; L-erythro-4-Hydroxyglutamate; Feruloylputrescine; gamma-L-Glutamylputrescine; gamma-Glutamyl-gamma-aminobutyraldehyde; 4-(L-gamma-Glutamylamino)butanoate; Carboxyspermidine; Carboxynorspermidine; p-Coumaroylputrescine; cis-3-Hydroxy-L-proline; N1-(3-Aminopropyl)agmatine; N1-[(S)-3-amino-3-carboxypropyl]agmatine

Name of this pathway: Arginine and proline metabolism - Salmonella enterica subsp. enterica serovar Paratyphi A ATCC9150
KEGG pathway spt00330
Class: Metabolism > Amino acid metabolism

Modules complete in this genome:
- Polyamine biosynthesis, arginine => agmatine => putrescine => spermidine (M00133)
- Proline biosynthesis, glutamate => proline (M00015)
- Arginine succinyltransferase pathway, arginine => glutamate (M00879)
- Proline degradation, proline => glutamate (M00970)

Related pathways:
- Citrate cycle (TCA cycle); Arginine biosynthesis; Alanine, aspartate and glutamate metabolism; Glycine, serine and threonine metabolism; Cysteine and methionine metabolism; Lysine degradation; beta-Alanine metabolism; D-Amino acid metabolism; Glutathione metabolism; Glyoxylate and dicarboxylate metabolism; Butanoate metabolism; Pantothenate and CoA biosynthesis
